AGORA2 Streptococcus mutans TCI 163: Vitamin B2 metabolism
Organism: Streptococcus mutans TCI 163
6 reactions and 14 genes.

1. Ferroxidase, EC 1.16.3.1
   4 Fe2+ + 4 H+ + O2 -> 4 Fe3+ + 2 H2O  (cytosol)
   Genes: K7W_RS0102405

2. GTP diphosphokinase, EC 2.7.6.5
   ATP + GTP -> AMP + Guanosine 3-diphosphate 5-triphosphate + H+  (cytosol)
   Genes: K7W_RS0109185 or (WP_002263263.1 or WP_002263645.1 or K7W_RS0104660 or K7W_RS0104075 or yjbM [WP_002262292.1] or WP_019805524.1)

3. 5-Nucleotidase (dTMP), EC 3.1.3.35, 3.1.3.5, 3.1.3.89
   H2O + NMN -> phosphate + N-Ribosylnicotinamide  (cytosol)
   Genes: K7W_RS0105440

4. Riboflavin Kinase, EC 2.7.1.26
   ATP + Riboflavin -> ADP + FMN + H+  (cytosol)
   Genes: K7W_RS0105120 and K7W_RS0105120

5. FMN Adenylyltransferase, EC 2.7.7.2
   ATP + FMN + H+ -> FAD + Diphosphate  (cytosol)
   Genes: K7W_RS0105120 and K7W_RS0105120

6. FMN reductase, EC 1.5.1.29
   FMN + H+ + NADH -> Reduced FMN + NAD+  (cytosol)
   Genes: I6L88_RS03975 [WP_002262251.1] or WP_002269739.1 or I6L88_RS03970 [WP_002264275.1] or WP_019805442.1

Genes: K7W_RS0102405, K7W_RS0105120, I6L88_RS03975, WP_002269739.1, I6L88_RS03970, WP_019805442.1, K7W_RS0109185, WP_002263263.1, WP_002263645.1, K7W_RS0104660, K7W_RS0104075, yjbM, WP_019805524.1, K7W_RS0105440